One subsystem of CC (cumbof/muODE), a genome-scale metabolic model of an organism or community that the file does not name: 7 reactions and 3 genes.

1. 3-hydroxy-3-(4-methylpent-3-en-1-yl)glutaryl-CoA acetate-lyase (7-methyl-3-oxooct-6-enoyl-CoA-forming), EC 4.1.3.4
   3-Hydroxy-3-(4-methylpent-3-en-1-yl)glutaryl-CoA <=> Acetate + 7-Methyl-3-oxo-6-octenoyl-CoA  (cytosol)

2. Acetate:CoA ligase (AMP-forming), EC 6.2.1.1
   ATP + CoA + Acetate => PPi + H+ + AMP + Acetyl-CoA  (cytosol)

3. 7-methyl-3-oxo-6-octenoyl-CoA:acetyl-CoA C-acyltransferase, EC 2.3.1.16, 2.3.1.9
   CoA + 7-Methyl-3-oxo-6-octenoyl-CoA <=> Acetyl-CoA + 5-Methylhex-4-enoyl-CoA  (cytosol)
   Genes: CP102277_1_854 or CP102277_1_857

4. 3-methylcrotonyl-CoA:acetyl-CoA C-acyltransferase, EC 2.3.1.16, 2.3.1.9
   CoA + 5-Methyl-3-oxo-4-hexenoyl-CoA <=> H+ + Acetyl-CoA + Dimethylacryloyl-CoA  (cytosol)
   Genes: CP102277_1_854 or CP102277_1_857

5. ATP:acetate adenylyltransferase, EC 6.2.1.1
   ATP + Acetate => PPi + Acetyl adenylate  (cytosol)

6. acetyl adenylate:CoA acetyltransferase, EC 6.2.1.1
   CoA + Acetyl adenylate => H+ + AMP + Acetyl-CoA  (cytosol)

7. 3-hydroxy-5-methylhex-4-enoyl-CoA hydro-lyase, EC 4.2.1.17
   H2O + (2E)-5-Methylhexa-2,4-dienoyl-CoA <=> 3-Hydroxy-5-methylhex-4-enoyl-CoA  (cytosol)
   Genes: CP102277_1_858

Subsystem: cis-genanyl-CoA degradation